A KEGG organism pathway
Organism: Sphingorhabdus sp. SMR4y (Prokaryotes > Bacteria > Alphaproteobacteria > Sphingorhabdus)
Projected from a reference pathway through KEGG orthologs, so not all of it need apply to this organism.

[Reactions]
  2-Hydroxy-2,4-pentadienoate => 4-Hydroxy-2-oxopentanoate. 2-Hydroxy-2,4-pentadienoate + H2O <=> 4-Hydroxy-2-oxopentanoate (R02601, EC 4.2.1.80). Catalysed by 2-oxopent-4-enoate/cis-2-oxohex-4-enoate hydratase: tesE (SPHFLASMR4Y_02368).
  4-Hydroxy-2-oxopentanoate => Pyruvate + Acetaldehyde. Acetaldehyde + Pyruvate <=> 4-Hydroxy-2-oxopentanoate (R00750, EC 4.1.3.39). Catalysed by 4-hydroxy-2-oxovalerate/4-hydroxy-2-oxohexanoate aldolase: bphI (SPHFLASMR4Y_02366).
  Acetaldehyde <=> Acetyl-CoA. Acetaldehyde + CoA + NAD+ <=> Acetyl-CoA + NADH + H+ (R00228, EC 1.2.1.10). Catalysed by acetaldehyde/propanal dehydrogenase: bphJ (SPHFLASMR4Y_02367).
  2-Hydroxy-cis-hex-2,4-dienoate => 4-Hydroxy-2-oxohexanoic acid. 2-Hydroxy-cis-hex-2,4-dienoate + H2O <=> 4-Hydroxy-2-oxohexanoic acid (R05864, EC 4.2.1.132). Catalysed by 2-oxopent-4-enoate/cis-2-oxohex-4-enoate hydratase: tesE.
  4-Hydroxy-2-oxohexanoic acid => Pyruvate + Propanal. Propanal + Pyruvate <=> 4-Hydroxy-2-oxohexanoic acid (R05298, EC 4.1.3.43). Catalysed by 4-hydroxy-2-oxovalerate/4-hydroxy-2-oxohexanoate aldolase: bphI.
  Propanal <=> Propanoyl-CoA. Propanal + NAD+ + CoA <=> Propanoyl-CoA + NADH + H+ (R09097, EC 1.2.1.87). Catalysed by acetaldehyde/propanal dehydrogenase: bphJ.

The pathway described above: Xylene degradation - Sphingorhabdus sp. SMR4y
KEGG pathway sfla00622
Class: Metabolism > Xenobiotics biodegradation and metabolism
